oleate biosynthesis II (animals and fungi) in Brevundimonas naejangsanensis
Subsystem of Brevundimonas-naejangsanensis (paromita98/RECONSTRUCTION-OF-GENOME-SCALE-METABOLIC-MODEL), a genome-scale metabolic model of Brevundimonas naejangsanensis. It holds 14 reactions.

- H2O + Palmitoyl-CoA -> H+ + CoA + Palmitate in the cytosol. Palmitoyl-CoA hydrolase (EC 3.1.2.2), no gene assigned. KEGG R01274; MetaNetX MNXR99131.
- H2O + Decanoyl-CoA -> H+ + CoA + Decanoate in the cytosol. decanoyl-CoA hydrolase (EC 3.1.2.2), no gene assigned. MetaNetX MNXR122908.
- H2O + Lauroyl-CoA -> H+ + CoA + ddca in the cytosol. lauroyl-CoA hydrolase (EC 3.1.2.2), no gene assigned. MetaNetX MNXR122907.
- H2O + Myristoyl-CoA -> H+ + CoA + Myristic acid in the cytosol. myristoyl-CoA hydrolase (EC 3.1.2.2), no gene assigned. MetaNetX MNXR122906.
- H2O + strcoa -> H+ + CoA + ocdca in the cytosol. Stearoyl-CoA hydrolase (EC 3.1.2.2), no gene assigned. KEGG R08174; MetaNetX MNXR99133.
- H2O + Icosanoyl-CoA -> 2 H+ + CoA + Arachidic acid in the cytosol. Icosanoyl-CoA hydrolase (EC 3.1.2.2), no gene assigned. KEGG R08175; MetaNetX MNXR111749.
- H2O + Oleoyl-CoA -> H+ + CoA + Oleate in the cytosol. Oleoyl-CoA hydrolase (EC 3.1.2.2), no gene assigned. KEGG R08176; MetaNetX MNXR111750.
- H2O + Linoleoyl-CoA -> 2 H+ + CoA + Linoleate in the cytosol. Linoleoyl-CoA hydrolase (EC 3.1.2.2), no gene assigned. KEGG R08177; MetaNetX MNXR99136.
- H2O + alpha-Linolenoyl-CoA -> 2 H+ + CoA + Linolenate in the cytosol. rxn11713 (EC 3.1.2.2), no gene assigned. KEGG R08178; MetaNetX MNXR99138.
- H2O + (5Z,8Z,11Z,14Z,17Z)-Icosapentaenoyl-CoA -> 2 H+ + CoA + Eicosapentaenoic acid in the cytosol. rxn11714 (EC 3.1.2.2), no gene assigned. KEGG R08179; MetaNetX MNXR111751.
- H2O + (4Z,7Z,10Z,13Z,16Z,19Z)-Docosahexaenoyl-CoA -> 2 H+ + CoA + Docosahexaenoic acid in the cytosol. rxn11715 (EC 3.1.2.2), no gene assigned. KEGG R08180; MetaNetX MNXR111752.
- H2O + gamma-Linolenoyl-CoA -> 2 H+ + CoA + Gamolenic acid in the cytosol. rxn11716 (EC 3.1.2.2), no gene assigned. KEGG R08181; MetaNetX MNXR111753.
- H2O + 8,11,14-Icosatrienoyl-CoA -> 2 H+ + CoA + 8,11,14-Icosatrienoate in the cytosol. rxn11717 (EC 3.1.2.2), no gene assigned. KEGG R08182; MetaNetX MNXR111754.
- H2O + Arachidonyl-CoA -> 2 H+ + CoA + Arachidonate in the cytosol. rxn11718 (EC 3.1.2.2), no gene assigned. KEGG R08183; MetaNetX MNXR111755.